Unassigned in Staphylococcus aureus M0294
Subsystem of AGORA2 Staphylococcus aureus M0294, a genome-scale metabolic model of Staphylococcus aureus M0294, version 2.01. It holds 5 reactions and 4 genes.

1. Propanoate:CoA ligase (AMP-forming) irreversible (r0318i)
   ATP + H+ + Propionate => Propinol adenylate + Diphosphate  (cytosol)
   Genes: I890_RS16725

2. Propinol Adenylate:Coa Ligase (AMP-Forming) Ec:6.2.1.17 Ec:6.2.1.1 (r0220)
   Propinol adenylate + CoA <=> AMP + H+ + Propanoyl-CoA  (cytosol)
   Genes: I890_RS16725

3. ATP:(R)-Glycerate 3-Phosphotransferase Ec:2.7.1.31 (r0339)
   ATP + D-glycerate => 3-Phospho-D-glycerate + ADP + H+  (cytosol)
   Genes: I890_RS06640 or I890_RS11745

4. Isocitrate:NADP+ Oxidoreductase (Decarboxylating) Ec:1.1.1.42 (r0422)
   Isocitrate + NADP+ <=> oxalatosuccinate(3-) + H+ + NADPH  (cytosol)
   Genes: I890_RS16535

5. Oxalosuccinate:NADP+ Oxidoreductase (Decarboxylating) Ec:1.1.1.42 (r0082)
   oxalatosuccinate(3-) + H+ => 2-Oxoglutarate + CO2  (cytosol)
   Genes: I890_RS16535

Genes: I890_RS16535, I890_RS16725, I890_RS06640, I890_RS11745